Metabolic pathways - Cyprinodon tularosa (White Sands pupfish) (part 4 of 14)
KEGG pathway ctul01100
Organism: Cyprinodon tularosa (White Sands pupfish) (Eukaryotes > Animals > Fishes > other Teleostei)
Genes are placed on KEGG's reference pathway by orthology. The organism may not use every step.

Steroid hormone biosynthesis, cholesterol => pregnenolone => progesterone (module M00107, complete in this genome)
5. 20alpha,22beta-Dihydroxycholesterol <=> Pregnenolone. 20alpha,22beta-Dihydroxycholesterol + Oxygen + 2 Reduced adrenal ferredoxin + 2 H+ <=> 4-Methylpentanal + Pregnenolone + 2 H2O + 2 Oxidized adrenal ferredoxin (R03933, EC 1.14.15.6). Catalysed by cholesterol monooxygenase (side-chain-cleaving): 119772345.
6. Pregnenolone <=> Progesterone. Pregnenolone + NAD+ <=> Progesterone + NADH + H+ (R02216, EC 1.1.1.145, 5.3.3.1). Catalysed by 3beta-hydroxy-Delta5-steroid dehydrogenase / steroid Delta-isomerase: hsd3b1 (119774713).

C19/C18-Steroid hormone biosynthesis, pregnenolone => androstenedione => estrone (module M00110, complete in this genome)
1. Pregnenolone <=> 17alpha-Hydroxypregnenolone. Pregnenolone + [Reduced NADPH---hemoprotein reductase] + Oxygen <=> 17alpha-Hydroxypregnenolone + [Oxidized NADPH---hemoprotein reductase] + H2O (R03783, EC 1.14.14.19). Catalysed by steroid 17alpha-monooxygenase / 17alpha-hydroxyprogesterone deacetylase: 119773762, cyp17a1 (119787729).
2. 17alpha-Hydroxypregnenolone <=> Dehydroepiandrosterone. 17alpha-Hydroxypregnenolone + [Reduced NADPH---hemoprotein reductase] + Oxygen <=> Dehydroepiandrosterone + Acetate + [Oxidized NADPH---hemoprotein reductase] + H2O (R08517, EC 1.14.14.32). Catalysed by steroid 17alpha-monooxygenase / 17alpha-hydroxyprogesterone deacetylase: 119773762, cyp17a1.
3. Dehydroepiandrosterone <=> Androstenedione. Dehydroepiandrosterone + NAD+ <=> Androstenedione + NADH + H+ (R01837, EC 1.1.1.145, 5.3.3.1). Catalysed by 3beta-hydroxy-Delta5-steroid dehydrogenase / steroid Delta-isomerase: hsd3b1.
4. Androstenedione <=> 19-Hydroxyandrost-4-ene-3,17-dione. Androstenedione + [Reduced NADPH---hemoprotein reductase] + Oxygen <=> 19-Hydroxyandrost-4-ene-3,17-dione + [Oxidized NADPH---hemoprotein reductase] + H2O (R01840, EC 1.14.14.14). Catalysed by aromatase: cyp19a1a (119782422), 119792512.
5. 19-Hydroxyandrost-4-ene-3,17-dione <=> 19-Oxoandrost-4-ene-3,17-dione. 19-Hydroxyandrost-4-ene-3,17-dione + [Reduced NADPH---hemoprotein reductase] + Oxygen <=> 19-Oxoandrost-4-ene-3,17-dione + [Oxidized NADPH---hemoprotein reductase] + 2 H2O (R04759, EC 1.14.14.14). Catalysed by aromatase: cyp19a1a, 119792512.
6. 19-Oxoandrost-4-ene-3,17-dione <=> Estrone. 19-Oxoandrost-4-ene-3,17-dione + Oxygen + [Reduced NADPH---hemoprotein reductase] <=> Estrone + Formate + [Oxidized NADPH---hemoprotein reductase] + H2O (R02351, EC 1.14.14.14). Catalysed by aromatase: cyp19a1a, 119792512.

Pyrimidine degradation, uracil => beta-alanine, thymine => 3-aminoisobutanoate (module M00046, complete in this genome)
1. Uracil <=> 5,6-Dihydrouracil. 5,6-Dihydrouracil + NADP+ <=> Uracil + NADPH + H+ (R00978, EC 1.3.1.2). Catalysed by dihydropyrimidine dehydrogenase (NADP+): dpydb (119774143).
2. 5,6-Dihydrouracil <=> 3-Ureidopropionate. 5,6-Dihydrouracil + H2O <=> 3-Ureidopropionate (R02269, EC 3.5.2.2). Catalysed by dihydropyrimidinase: dpys (119776611).
3. 3-Ureidopropionate <=> beta-Alanine. 3-Ureidopropionate + H2O <=> beta-Alanine + CO2 + Ammonia (R00905, EC 3.5.1.6). Catalysed by beta-ureidopropionase: upb1 (119775609).
4. New starting compound: Thymine <=> (R)-5,6-Dihydrothymine. (R)-5,6-Dihydrothymine + NADP+ <=> Thymine + NADPH + H+ (R01415, EC 1.3.1.2). Catalysed by dihydropyrimidine dehydrogenase (NADP+): dpydb.
5. (R)-5,6-Dihydrothymine <=> (R)-3-Ureidoisobutyrate. (R)-5,6-Dihydrothymine + H2O <=> (R)-3-Ureidoisobutyrate (R03055, EC 3.5.2.2). Catalysed by dihydropyrimidinase: dpys.
6. (R)-3-Ureidoisobutyrate <=> (R)-3-Amino-2-methylpropanoate. (R)-3-Ureidoisobutyrate + H2O <=> (R)-3-Amino-2-methylpropanoate + CO2 + Ammonia (R04666, EC 3.5.1.6). Catalysed by beta-ureidopropionase: upb1.

Tyrosine degradation, tyrosine => homogentisate (module M00044, complete in this genome)
1. L-Tyrosine <=> 3-(4-Hydroxyphenyl)pyruvate. L-Tyrosine + 2-Oxoglutarate <=> 3-(4-Hydroxyphenyl)pyruvate + L-Glutamate (R00734, EC 2.6.1.1, 2.6.1.5). Catalysed by tyrosine aminotransferase: tat; aspartate aminotransferase, cytoplasmic: 119773780, got1 (119790716); aspartate aminotransferase, mitochondrial: got2b (119798956). Alternatively: L-Tyrosine + H2O + Oxygen <=> 3-(4-Hydroxyphenyl)pyruvate + Ammonia + Hydrogen peroxide (R00729, EC 1.4.3.2). Catalysed by L-amino-acid oxidase: 119777187, 119777189, 119777195, il4i1 (119791854).
2. 3-(4-Hydroxyphenyl)pyruvate <=> Homogentisate. 3-(4-Hydroxyphenyl)pyruvate + Oxygen <=> Homogentisate + CO2 (R02521, EC 1.13.11.27). Catalysed by 4-hydroxyphenylpyruvate dioxygenase: hpdb (119784950), hpda (119785582).
3. Homogentisate <=> 4-Maleylacetoacetate. Homogentisate + Oxygen <=> 4-Maleylacetoacetate (R02519, EC 1.13.11.5). Catalysed by homogentisate 1,2-dioxygenase: hgd (119776189).
4. 4-Maleylacetoacetate <=> 4-Fumarylacetoacetate (R03181, EC 5.2.1.2). Catalysed by maleylacetoacetate isomerase: gstz1 (119787473).
5. 4-Fumarylacetoacetate <=> Acetoacetate + Fumarate. Acetoacetate + Fumarate <=> 4-Fumarylacetoacetate + H2O (R01364, EC 3.7.1.2). Catalysed by fumarylacetoacetase: fah (119795193).

Tetrahydrobiopterin biosynthesis, GTP => BH4 (module M00842, complete in this genome)
1. GTP <=> Formamidopyrimidine nucleoside triphosphate. GTP + H2O <=> Formamidopyrimidine nucleoside triphosphate (R00428, EC 3.5.4.16). Catalysed by GTP cyclohydrolase IA: gch1 (119772620), gch2 (119781924).
2. Formamidopyrimidine nucleoside triphosphate <=> 2,5-Diaminopyrimidine nucleoside triphosphate. Formamidopyrimidine nucleoside triphosphate + H2O <=> 2,5-Diaminopyrimidine nucleoside triphosphate + Formate (R05046, EC 3.5.4.16). Catalysed by GTP cyclohydrolase IA: gch1, gch2.
3. 2,5-Diaminopyrimidine nucleoside triphosphate <=> 2,5-Diamino-6-(5'-triphosphoryl-3',4'-trihydroxy-2'-oxopentyl)-amino-4-oxopyrimidine (R05048, EC 3.5.4.16). Catalysed by GTP cyclohydrolase IA: gch1, gch2.
4. 2,5-Diamino-6-(5'-triphosphoryl-3',4'-trihydroxy-2'-oxopentyl)-amino-4-oxopyrimidine <=> 7,8-Dihydroneopterin 3'-triphosphate. 7,8-Dihydroneopterin 3'-triphosphate + H2O <=> 2,5-Diamino-6-(5'-triphosphoryl-3',4'-trihydroxy-2'-oxopentyl)-amino-4-oxopyrimidine (R04639, EC 3.5.4.16). Catalysed by GTP cyclohydrolase IA: gch1, gch2.
5. 7,8-Dihydroneopterin 3'-triphosphate <=> 6-Pyruvoyltetrahydropterin. 7,8-Dihydroneopterin 3'-triphosphate <=> 6-Pyruvoyltetrahydropterin + Triphosphate (R04286, EC 4.2.3.12). Catalysed by 6-pyruvoyltetrahydropterin/6-carboxytetrahydropterin synthase: pts (119796724).
6. 6-Pyruvoyltetrahydropterin <=> Tetrahydrobiopterin. Tetrahydrobiopterin + 2 NADP+ <=> 6-Pyruvoyltetrahydropterin + 2 NADPH + 2 H+ (R08208, EC 1.1.1.153). Catalysed by sepiapterin reductase: spra (119780574).

Pyrimidine deoxyribonucleotide biosynthesis, UDP => dTTP (module M00938, complete in this genome)
1. UDP <=> dUDP. Reaction R02018 (119789586, 119797348, rrm2b, 119789418, 119789430), as in step 7 of module M00053.
2. dUDP <=> dUTP. Reaction R02331 (119778519, nme4, nme3, nme6, nme7, 119796912, ak9), as in step 8 of module M00053.
3. dUTP <=> dUMP. dUTP + H2O <=> dUMP + Diphosphate (R02100, EC 3.6.1.23). Catalysed by dUTP diphosphatase: dut (119782430).
4. dUMP <=> dTMP. dUMP + 5,10-Methylenetetrahydrofolate <=> Dihydrofolate + dTMP (R02101, EC 2.1.1.45). Catalysed by thymidylate synthase: tyms (119791707).
5. dTMP <=> dTDP. ATP + dTMP <=> ADP + dTDP (R02094, EC 2.7.4.9). Catalysed by dTMP kinase: dtymk (119797710).
6. dTDP <=> dTTP. ATP + dTDP <=> ADP + dTTP (R02093, EC 2.7.4.6). Catalysed by nucleoside-diphosphate kinase: 119778519, nme4, nme3, nme6, nme7, 119796912; adenylate/nucleoside-diphosphate kinase: ak9.

CMP-Neu5Ac/Neu5Gc biosynthesis, animals, UDP-GlcNAc => CMP-Neu5Ac => CMP-Neu5Gc (module M00955, complete in this genome)
1. UDP-N-acetyl-alpha-D-glucosamine <=> N-Acetyl-D-mannosamine. UDP-N-acetyl-alpha-D-glucosamine + H2O <=> N-Acetyl-D-mannosamine + UDP (R00414, EC 3.2.1.183). Catalysed by bifunctional UDP-N-acetylglucosamine 2-epimerase / N-acetylmannosamine kinase: gne (119787121).
2. N-Acetyl-D-mannosamine <=> N-Acetyl-D-mannosamine 6-phosphate. ATP + N-Acetyl-D-mannosamine <=> ADP + N-Acetyl-D-mannosamine 6-phosphate (R02705, EC 2.7.1.60). Catalysed by bifunctional UDP-N-acetylglucosamine 2-epimerase / N-acetylmannosamine kinase: gne.
3. N-Acetyl-D-mannosamine 6-phosphate <=> N-Acetylneuraminate 9-phosphate. N-Acetylneuraminate 9-phosphate + Orthophosphate <=> N-Acetyl-D-mannosamine 6-phosphate + Phosphoenolpyruvate + H2O (R04435, EC 2.5.1.56, 2.5.1.57). Catalysed by sialic acid synthase: 119787144, 119787154, 119787177.
4. N-Acetylneuraminate 9-phosphate <=> N-Acetylneuraminate. N-Acetylneuraminate 9-phosphate + H2O <=> N-Acetylneuraminate + Orthophosphate (R01805, EC 3.1.3.29). Catalysed by N-acylneuraminate-9-phosphatase: 119782915.
5. N-Acetylneuraminate <=> CMP-N-acetylneuraminate. CTP + N-Acetylneuraminate <=> Diphosphate + CMP-N-acetylneuraminate (R01117, EC 2.7.7.43). Catalysed by N-acylneuraminate/3-deoxy-D-glycero-D-galacto-nononate cytidylyltransferase: 119779748, 119787166.
6. CMP-N-acetylneuraminate <=> CMP-N-glycoloylneuraminate. CMP-N-acetylneuraminate + 2 Ferrocytochrome b5 + Oxygen + 2 H+ <=> CMP-N-glycoloylneuraminate + 2 Ferricytochrome b5 + H2O (R01115, EC 1.14.18.2). Catalysed by CMP-N-acetylneuraminate monooxygenase: cmah (119798180).

C19-Steroid hormone biosynthesis, pregnenolone => testosterone => dihydrotestosterone (module M00976, complete in this genome)
1. Pregnenolone <=> 17alpha-Hydroxypregnenolone. Reaction R03783 (119773762, cyp17a1), as in step 1 of module M00110.
2. 17alpha-Hydroxypregnenolone <=> Dehydroepiandrosterone. Reaction R08517 (119773762, cyp17a1), as in step 2 of module M00110.
3. Dehydroepiandrosterone <=> Androstenedione. Reaction R01837 (hsd3b1), as in step 3 of module M00110.
4. Androstenedione <=> Testosterone. Testosterone + NAD+ <=> Androstenedione + NADH + H+ (R01836, EC 1.1.1.239). Catalysed by 17beta-estradiol 17-dehydrogenase / 3alpha(17beta)-hydroxysteroid dehydrogenase (NAD+) / 3-oxoacyl-[acyl-carrier protein] reductase alpha subunit: hsd17b8 (119795054). Alternatively: Testosterone + NADP+ <=> Androstenedione + NADPH + H+ (R01838, EC 1.1.1.64). Catalysed by testosterone 17beta-dehydrogenase (NADP+): hsd17b3 (119781091).
5. Testosterone <=> Dihydrotestosterone. Dihydrotestosterone + NADP+ <=> Testosterone + NADPH + H+ (R02497, EC 1.3.1.22). Catalysed by 3-oxo-5-alpha-steroid 4-dehydrogenase 1: srd5a1 (119792938); 3-oxo-5-alpha-steroid 4-dehydrogenase 2: 119782874, srd5a2a (119785475); 3-oxo-5-alpha-steroid 4-dehydrogenase 3 / polyprenol reductase: srd5a3 (119780609).

Urea cycle (module M00029, complete in this genome)
1. Ammonia <=> Carbamoyl phosphate. 2 ATP + Ammonia + CO2 + H2O <=> 2 ADP + Orthophosphate + Carbamoyl phosphate (R00149, EC 6.3.4.16). Catalysed by carbamoyl-phosphate synthase (ammonia): cps1 (119798621).
2. Carbamoyl phosphate + L-Ornithine <=> L-Citrulline. Carbamoyl phosphate + L-Ornithine <=> Orthophosphate + L-Citrulline (R01398, EC 2.1.3.3). Catalysed by ornithine carbamoyltransferase: otc (119786337).
3. L-Citrulline + L-Aspartate <=> N-(L-Arginino)succinate. ATP + L-Citrulline + L-Aspartate <=> AMP + Diphosphate + N-(L-Arginino)succinate (R01954, EC 6.3.4.5). Catalysed by argininosuccinate synthase: ass1 (119794654).
4. N-(L-Arginino)succinate <=> L-Arginine + Fumarate. N-(L-Arginino)succinate <=> Fumarate + L-Arginine (R01086, EC 4.3.2.1). Catalysed by argininosuccinate lyase: asl (119792699).
5. L-Arginine <=> L-Ornithine + Urea. L-Arginine + H2O <=> L-Ornithine + Urea (R00551, EC 3.5.3.1). Catalysed by arginase: arg1 (119772968), arg2 (119794971).

Guanine ribonucleotide biosynthesis, IMP => GDP,GTP (module M00050, complete in this genome)
1. IMP <=> Xanthosine 5'-phosphate. IMP + NAD+ + H2O <=> Xanthosine 5'-phosphate + NADH + H+ (R01130, EC 1.1.1.205). Catalysed by IMP dehydrogenase: impdh2 (119789089), 119789340, 119793111.
2. Xanthosine 5'-phosphate <=> GMP. ATP + Xanthosine 5'-phosphate + Ammonia <=> AMP + Diphosphate + GMP (R01230, EC 6.3.5.2). Catalysed by GMP synthase (glutamine-hydrolysing): gmps (119783847). Alternatively: ATP + Xanthosine 5'-phosphate + L-Glutamine + H2O <=> AMP + Diphosphate + GMP + L-Glutamate (R01231, EC 6.3.5.2). Catalysed by GMP synthase (glutamine-hydrolysing): gmps.
3. GMP <=> GDP. ATP + GMP <=> ADP + GDP (R00332, EC 2.7.4.8). Catalysed by guanylate kinase: guk1b (119774621), guk1a (119794184).
4. GDP <=> GTP. ATP + GDP <=> ADP + GTP (R00330, EC 2.7.4.6). Catalysed by nucleoside-diphosphate kinase: 119778519, nme4, nme3, nme6, nme7, 119796912; adenylate/nucleoside-diphosphate kinase: ak9.

Pyrimidine ribonucleotide biosynthesis, UMP => UDP/UTP,CDP/CTP (module M00052, complete in this genome)
1. UMP <=> UDP. ATP + UMP <=> ADP + UDP (R00158, EC 2.7.4.14). Catalysed by UMP-CMP kinase: cmpk1 (119774550); UMP-CMP kinase 2, mitochondrial: cmpk2 (119797799).
2. UDP <=> UTP. ATP + UDP <=> ADP + UTP (R00156, EC 2.7.4.6). Catalysed by nucleoside-diphosphate kinase: 119778519, nme4, nme3, nme6, nme7, 119796912; adenylate/nucleoside-diphosphate kinase: ak9.
3. UTP <=> CTP. ATP + UTP + Ammonia <=> ADP + Orthophosphate + CTP (R00571, EC 6.3.4.2). Catalysed by CTP synthase: 119796125. Alternatively: ATP + UTP + L-Glutamine + H2O <=> ADP + Orthophosphate + CTP + L-Glutamate (R00573, EC 6.3.4.2). Catalysed by CTP synthase: 119796125.
4. CTP <=> CDP. ATP + CDP <=> ADP + CTP (R00570, EC 2.7.4.6). Catalysed by nucleoside-diphosphate kinase: 119778519, nme4, nme3, nme6, nme7, 119796912; adenylate/nucleoside-diphosphate kinase: ak9.

C1-unit interconversion, eukaryotes (module M00141, complete in this genome)
1. Tetrahydrofolate <=> 5,10-Methylenetetrahydrofolate. 5,10-Methylenetetrahydrofolate + Glycine + H2O <=> Tetrahydrofolate + L-Serine (R00945, EC 2.1.2.1). Catalysed by glycine hydroxymethyltransferase: 119771275, 119771298, 119789243, shmt2 (119792866), shmt1 (119799534).
2. 5,10-Methylenetetrahydrofolate <=> 5,10-Methenyltetrahydrofolate. 5,10-Methylenetetrahydrofolate + NADP+ <=> 5,10-Methenyltetrahydrofolate + NADPH (R01220, EC 1.5.1.5). Catalysed by methylenetetrahydrofolate dehydrogenase (NADP+) / methenyltetrahydrofolate cyclohydrolase / formyltetrahydrofolate synthetase: mthfd1b (119789559). Alternatively: 5,10-Methylenetetrahydrofolate + NAD+ <=> 5,10-Methenyltetrahydrofolate + NADH (R01218, EC 1.5.1.15). Catalysed by methylenetetrahydrofolate dehydrogenase(NAD+) / 5,10-methenyltetrahydrofolate cyclohydrolase: mthfd2l (119778181), mthfd2 (119790120).
3. 5,10-Methenyltetrahydrofolate <=> 10-Formyltetrahydrofolate. 5,10-Methenyltetrahydrofolate + H2O <=> 10-Formyltetrahydrofolate + H+ (R01655, EC 3.5.4.9). Catalysed by methylenetetrahydrofolate dehydrogenase (NADP+) / methenyltetrahydrofolate cyclohydrolase / formyltetrahydrofolate synthetase: mthfd1b; methylenetetrahydrofolate dehydrogenase(NAD+) / 5,10-methenyltetrahydrofolate cyclohydrolase: mthfd2l, mthfd2.
4. 10-Formyltetrahydrofolate <=> Tetrahydrofolate. Tetrahydrofolate + Formate + ATP <=> ADP + Orthophosphate + 10-Formyltetrahydrofolate (R00943, EC 6.3.4.3). Catalysed by methylenetetrahydrofolate dehydrogenase (NADP+) / methenyltetrahydrofolate cyclohydrolase / formyltetrahydrofolate synthetase: mthfd1b; monofunctional C1-tetrahydrofolate synthase, mitochondrial: mthfd1l (119781255).

Catecholamine biosynthesis, tyrosine => dopamine => noradrenaline => adrenaline (module M00042, complete in this genome)
1. L-Tyrosine <=> 3,4-Dihydroxy-L-phenylalanine. L-Tyrosine + Oxygen <=> 3,4-Dihydroxy-L-phenylalanine + H2O (R00731, EC 1.14.18.1). Catalysed by tyrosinase: tyr (119771817), 119783464. Alternatively: Tetrahydrobiopterin + L-Tyrosine + Oxygen <=> 3,4-Dihydroxy-L-phenylalanine + Dihydrobiopterin + H2O (R01815, EC 1.14.16.2). Catalysed by tyrosine 3-monooxygenase: th2 (119781003), th (119796768).
2. 3,4-Dihydroxy-L-phenylalanine <=> Dopamine. 3,4-Dihydroxy-L-phenylalanine <=> Dopamine + CO2 (R02080, EC 4.1.1.28). Catalysed by aromatic-L-amino-acid/L-tryptophan decarboxylase: ddc (119777131).
3. Dopamine <=> L-Noradrenaline. Dopamine + 2 Ascorbate + Oxygen <=> L-Noradrenaline + 2 Monodehydroascorbate + H2O (R02535, EC 1.14.17.1). Catalysed by dopamine beta-monooxygenase: dbh (119782614).
4. L-Noradrenaline <=> L-Adrenaline. S-Adenosyl-L-methionine + L-Noradrenaline <=> S-Adenosyl-L-homocysteine + L-Adrenaline (R02533, EC 2.1.1.28). Catalysed by phenylethanolamine N-methyltransferase: 119774906.

Coenzyme A biosynthesis, pantothenate => CoA (module M00120, complete in this genome)
1. Pantothenate <=> D-4'-Phosphopantothenate. ATP + Pantothenate <=> ADP + D-4'-Phosphopantothenate (R03018, EC 2.7.1.33). Catalysed by type II pantothenate kinase: pank2 (119779697), 119790235.
2. D-4'-Phosphopantothenate <=> (R)-4'-Phosphopantothenoyl-L-cysteine. ATP + D-4'-Phosphopantothenate + L-Cysteine <=> AMP + Diphosphate + (R)-4'-Phosphopantothenoyl-L-cysteine (R04230, EC 6.3.2.51). Catalysed by phosphopantothenate---cysteine ligase (ATP): ppcs (119772753).
3. (R)-4'-Phosphopantothenoyl-L-cysteine <=> Pantetheine 4'-phosphate. (R)-4'-Phosphopantothenoyl-L-cysteine <=> Pantetheine 4'-phosphate + CO2 (R03269, EC 4.1.1.36). Catalysed by phosphopantothenoylcysteine decarboxylase: ppcdc (119772353).
4. Pantetheine 4'-phosphate <=> Dephospho-CoA. ATP + Pantetheine 4'-phosphate <=> Diphosphate + Dephospho-CoA (R03035, EC 2.7.7.3). Catalysed by phosphopantetheine adenylyltransferase / dephospho-CoA kinase: coasy (119774919).
5. Dephospho-CoA <=> CoA. ATP + Dephospho-CoA <=> ADP + CoA (R00130, EC 2.7.1.24). Catalysed by dephospho-CoA kinase: dcakd (119774952); phosphopantetheine adenylyltransferase / dephospho-CoA kinase: coasy.

Sphingosine biosynthesis (module M00099, complete in this genome)
1. Palmitoyl-CoA <=> 3-Dehydrosphinganine. Palmitoyl-CoA + L-Serine <=> 3-Dehydrosphinganine + CoA + CO2 (R01281, EC 2.3.1.50). Catalysed by serine palmitoyltransferase: sptlc1 (119777165), sptlc2b (119784140), sptlc3 (119797536).
2. 3-Dehydrosphinganine <=> Sphinganine. Sphinganine + NADP+ <=> 3-Dehydrosphinganine + NADPH + H+ (R02978, EC 1.1.1.102). Catalysed by 3-dehydrosphinganine reductase: kdsr (119795703).
3. Sphinganine <=> Dihydroceramide. Acyl-CoA + Sphinganine <=> CoA + Dihydroceramide (R06517, EC 2.3.1.291, 2.3.1.297, 2.3.1.298, 2.3.1.299). Catalysed by sphingoid base N-stearoyltransferase: cers1 (119785797); sphingoid base N-palmitoyltransferase: 119774092, cers6 (119780272), cers5 (119788651); very-long-chain ceramide synthase: 119774094, cers2a (119779598), cers2b (119783047), 119798456; very-long-chain ceramide synthase / ultra-long-chain ceramide synthase: cers3a (119773704).
4. Dihydroceramide <=> N-Acylsphingosine. Dihydroceramide + 2 Ferrocytochrome b5 + Oxygen + 2 H+ <=> N-Acylsphingosine + 2 Ferricytochrome b5 + 2 H2O (R06519, EC 1.14.19.17). Catalysed by sphingolipid 4-desaturase/C4-monooxygenase: degs2 (119784289), degs1 (119792659).
5. N-Acylsphingosine <=> Sphingosine. N-Acylsphingosine + H2O <=> Fatty acid + Sphingosine (R01494, EC 3.5.1.23). Catalysed by alkaline ceramidase: acer2 (119774751), acer1 (119781796); acid ceramidase: asah1b (119774384); neutral ceramidase: asah2 (119778622).

N-glycan precursor trimming (module M00073, complete in this genome)
1. (Glc)3 (GlcNAc)2 (Man)9 (Asn)1 <=> (Glc)2 (GlcNAc)2 (Man)9 (Asn)1. H2O + G00009 <=> beta-D-Glucose + G00171 (R05979, EC 3.2.1.106). Catalysed by mannosyl-oligosaccharide glucosidase: mogs (119796264).
2. (Glc)2 (GlcNAc)2 (Man)9 (Asn)1 <=> (Glc)1 (GlcNAc)2 (Man)9 (Asn)1. H2O + G00171 <=> D-Glucose + G00010 (R05980, EC 3.2.1.207). Catalysed by mannosyl-oligosaccharide alpha-1,3-glucosidase: ganab (119784494).
3. (Glc)1 (GlcNAc)2 (Man)9 (Asn)1 <=> (GlcNAc)2 (Man)9 (Asn)1. H2O + G00010 <=> D-Glucose + G00011 (R05981, EC 3.2.1.207). Catalysed by mannosyl-oligosaccharide alpha-1,3-glucosidase: ganab.
4. (GlcNAc)2 (Man)9 (Asn)1 <=> (GlcNAc)2 (Man)8 (Asn)1. H2O + G00011 <=> D-Mannose + G10694 (R06722, EC 3.2.1.209). Catalysed by endoplasmic reticulum Man9GlcNAc2 1,2-alpha-mannosidase: man1b1a (119771995), man1b1b (119789284).
5. (GlcNAc)2 (Man)8 (Asn)1 <=> (GlcNAc)2 (Man)5 (Asn)1. G10694 + 3 H2O <=> G00012 + 3 D-Mannose (R12479, EC 3.2.1.113). Catalysed by mannosyl-oligosaccharide alpha-1,2-mannosidase: man1a2 (119774516), man1a1 (119774947), 119777460.

Keratan sulfate degradation (module M00079, complete in this genome)
1. Keratan sulfate <=> (Gal)2 (GlcNAc)2 (S)3. Reaction R07805. No gene is listed for this step.
2. (Gal)2 (GlcNAc)2 (S)3 <=> (Gal)2 (GlcNAc)2 (S)2. G01945 + H2O <=> G01977 + Sulfate (R07806, EC 3.1.6.4). Catalysed by N-acetylgalactosamine-6-sulfatase: galns (119782664).
3. (Gal)2 (GlcNAc)2 (S)2 <=> (Gal)1 (GlcNAc)2 (S)2. G01977 + H2O <=> G13073 + D-Galactose (R07807, EC 3.2.1.23). Catalysed by beta-galactosidase: glb1 (119796288).
4. (Gal)1 (GlcNAc)2 (S)2 <=> (Gal)1 (GlcNAc)2 (S)1. G13073 + H2O <=> G13074 + Sulfate (R07808, EC 3.1.6.14). Catalysed by N-acetylglucosamine-6-sulfatase: gnsb, gnsa.
5. (Gal)1 (GlcNAc)2 (S)1 <=> (Gal)1 (GlcNAc)1 (S)1. G13074 + H2O <=> G01391 + N-Acetyl-D-glucosamine (R07809, EC 3.2.1.52). Catalysed by hexosaminidase: hexa (119772462), hexb (119796452).
- Alternative to steps 4-5: (Gal)1 (GlcNAc)2 (S)2 <=> (Gal)1 (GlcNAc)1 (S)1. G13073 + H2O <=> G01391 + N-Acetyl-D-glucosamine 6-sulfate (R07810, EC 3.2.1.52). Catalysed by hexosaminidase: hexa, hexb.

Molybdenum cofactor biosynthesis, GTP => molybdenum cofactor (module M00880, complete in this genome)
1. GTP <=> (8S)-3',8-Cyclo-7,8-dihydroguanosine 5'-triphosphate. GTP + S-Adenosyl-L-methionine + Reduced acceptor <=> (8S)-3',8-Cyclo-7,8-dihydroguanosine 5'-triphosphate + 5'-Deoxyadenosine + L-Methionine + Acceptor (R09394, EC 4.1.99.22). Catalysed by GTP 3',8-cyclase / cyclic pyranopterin monophosphate synthase: mocs1 (119788416).
2. (8S)-3',8-Cyclo-7,8-dihydroguanosine 5'-triphosphate <=> Precursor Z. (8S)-3',8-Cyclo-7,8-dihydroguanosine 5'-triphosphate + H2O <=> Precursor Z + Diphosphate (R11372, EC 4.6.1.17). Catalysed by GTP 3',8-cyclase / cyclic pyranopterin monophosphate synthase: mocs1.
3. Precursor Z <=> Molybdopterin. Precursor Z + 2 Thiocarboxy-[sulfur-carrier protein] <=> Molybdopterin + 2 Sulfur-carrier protein (R09395, EC 2.8.1.12). Catalysed by molybdopterin synthase catalytic subunit: 119774470.
4. Molybdopterin <=> Adenylated molybdopterin. ATP + Molybdopterin <=> Diphosphate + Adenylated molybdopterin (R09726, EC 2.7.7.75). Catalysed by gephyrin: 119778648, gphnb (119799289).
5. Adenylated molybdopterin <=> Molybdoenzyme molybdenum cofactor. Adenylated molybdopterin + Molybdate <=> Molybdoenzyme molybdenum cofactor + AMP + H2O (R09735, EC 2.10.1.1). Catalysed by gephyrin: 119778648, gphnb.

Guanine ribonucleotide degradation, GMP => Urate (module M00959, complete in this genome)
1. GMP <=> Guanosine. GMP + H2O <=> Guanosine + Orthophosphate (R01227, EC 3.1.3.5). Catalysed by 5'-nucleotidase: 119771546, 119771547, nt5c1bb, nt5c2l1, nt5c2a, 119780170, 119785224, nt5c2b, 119789533; 5'-nucleotidase: 119779331.
2. Guanosine <=> Guanine. Guanosine + Orthophosphate <=> Guanine + alpha-D-Ribose 1-phosphate (R02147, EC 2.4.2.1). Catalysed by purine-nucleoside phosphorylase: pnp5b, pnp4a, pnp4b, pnp5a, pnp6; purine-nucleoside/S-methyl-5'-thioadenosine phosphorylase / adenosine deaminase: lacc1.
3. Guanine <=> Xanthine. Guanine + H2O <=> Xanthine + Ammonia (R01676, EC 3.5.4.3). Catalysed by guanine deaminase: gda (119783918).
4. Xanthine <=> Urate. Reaction R02103 (xdh), as in step 7 of module M00958. Alternatively: Reaction R02107 (xdh), as in step 7 of module M00958.

C21-Steroid hormone biosynthesis, progesterone => cortisol/cortisone (module M00109, complete in this genome)
1. Progesterone <=> 17alpha-Hydroxyprogesterone. Progesterone + [Reduced NADPH---hemoprotein reductase] + Oxygen <=> 17alpha-Hydroxyprogesterone + [Oxidized NADPH---hemoprotein reductase] + H2O (R02211, EC 1.14.14.19). Catalysed by steroid 17alpha-monooxygenase / 17alpha-hydroxyprogesterone deacetylase: 119773762, cyp17a1.
2. 17alpha-Hydroxyprogesterone <=> 11-Deoxycortisol. 17alpha-Hydroxyprogesterone + [Reduced NADPH---hemoprotein reductase] + Oxygen <=> 11-Deoxycortisol + [Oxidized NADPH---hemoprotein reductase] + H2O (R03326, EC 1.14.14.16). Catalysed by steroid 21-monooxygenase: cyp21a2 (119772817).
3. 11-Deoxycortisol <=> Cortisol. 11-Deoxycortisol + 2 Reduced ferredoxin + Oxygen + 2 H+ <=> Cortisol + 2 Oxidized ferredoxin + H2O (R02843, EC 1.14.15.4). Catalysed by steroid 11beta-monooxygenase: 119783082.
4. Cortisol <=> Cortisone. Cortisol + NADP+ <=> Cortisone + NADPH + H+ (R02836, EC 1.1.1.146). Catalysed by corticosteroid 11-beta-dehydrogenase isozyme 1: 119780686, 119792540, 119792545.

Thyroid hormone biosynthesis, tyrosine => triiodothyronine/thyroxine (module M00043, complete in this genome)
1. L-Tyrosine <=> 3-Iodo-L-tyrosine. Hydroiodic acid + 3-Iodo-L-tyrosine <=> Iodine + L-Tyrosine (R03539, EC 1.11.1.8). Catalysed by thyroid peroxidase: epx (119787434), tpo (119797839).
2. 3-Iodo-L-tyrosine <=> 3,5-Diiodo-L-tyrosine. Hydroiodic acid + 3,5-Diiodo-L-tyrosine <=> 3-Iodo-L-tyrosine + Iodine (R03973, EC 1.11.1.8). Catalysed by thyroid peroxidase: epx, tpo.
3. 3,5-Diiodo-L-tyrosine <=> Triiodothyronine. 3-Iodo-L-tyrosine + 3,5-Diiodo-L-tyrosine + Hydrogen peroxide <=> Triiodothyronine + Dehydroalanine + 2 H2O (R03953, EC 1.11.1.8). Catalysed by thyroid peroxidase: epx, tpo.
4. From the product of step 2: 3,5-Diiodo-L-tyrosine <=> Thyroxine. 2 3,5-Diiodo-L-tyrosine + Hydrogen peroxide <=> Thyroxine + Dehydroalanine + 2 H2O (R03208, EC 1.11.1.8). Catalysed by thyroid peroxidase: epx, tpo.

Methionine degradation (module M00035, complete in this genome)
1. L-Methionine <=> S-Adenosyl-L-methionine. Reaction R00177 (mat2aa, mat2al, mat2b, mat1a, mat2ab), as in step 1 of module M00034.
2. S-Adenosyl-L-methionine <=> S-Adenosyl-L-homocysteine. S-Adenosyl-L-methionine + DNA cytosine <=> S-Adenosyl-L-homocysteine + 5-Methylcytosine in DNA (R04858, EC 2.1.1.37). Catalysed by DNA (cytosine-5)-methyltransferase 1: dnmt1 (119785317); DNA (cytosine-5)-methyltransferase 3: 119774693, dnmt3ab (119792763).
3. S-Adenosyl-L-homocysteine <=> L-Homocysteine. S-Adenosyl-L-homocysteine + H2O <=> Adenosine + L-Homocysteine (R00192, EC 3.13.2.1). Catalysed by adenosylhomocysteinase: ahcyl2b (119776231), 119780056, ahcyl1 (119782223), ahcy (119790930), 119792995.
4. L-Serine + L-Homocysteine <=> L-Cystathionine. L-Serine + L-Homocysteine <=> L-Cystathionine + H2O (R01290, EC 4.2.1.22). Catalysed by cystathionine beta-synthase: cbsb (119786333), 119791185.

Adenine ribonucleotide biosynthesis, IMP => ADP,ATP (module M00049, complete in this genome)
1. IMP <=> N6-(1,2-Dicarboxyethyl)-AMP. GTP + IMP + L-Aspartate <=> GDP + Orthophosphate + N6-(1,2-Dicarboxyethyl)-AMP (R01135, EC 6.3.4.4). Catalysed by adenylosuccinate synthase: adss2l (119788127), adss1 (119789572), adss2 (119790551).
2. N6-(1,2-Dicarboxyethyl)-AMP <=> AMP. N6-(1,2-Dicarboxyethyl)-AMP <=> Fumarate + AMP (R01083, EC 4.3.2.2). Catalysed by adenylosuccinate lyase: adsl.
3. AMP => ADP. ATP + AMP <=> 2 ADP (R00127, EC 2.7.4.3). Catalysed by adenylate kinase: ak8 (119776722), 119778373, ak4 (119778926), ak7b (119787037), ak5 (119787909), ak1 (119789817), ak2 (119798769); adenylate kinase: ak6 (119795590); adenylate/nucleoside-diphosphate kinase: ak9. Alternatively: Nucleoside triphosphate + AMP <=> NDP + ADP (R00333, EC 2.7.4.10). Catalysed by nucleoside-triphosphate--adenylate kinase: ak3 (119782631).
4. ADP <=> ATP. ATP + NDP <=> ADP + Nucleoside triphosphate (R00331, EC 2.7.4.6). Catalysed by nucleoside-diphosphate kinase: 119778519, nme4, nme3, nme6, nme7, 119796912; adenylate/nucleoside-diphosphate kinase: ak9.

Inositol phosphate metabolism, PI=> PIP2 => Ins(1,4,5)P3 => Ins(1,3,4,5)P4 (module M00130, complete in this genome)
1. 1-Phosphatidyl-D-myo-inositol <=> 1-Phosphatidyl-1D-myo-inositol 4-phosphate. ATP + 1-Phosphatidyl-D-myo-inositol <=> ADP + 1-Phosphatidyl-1D-myo-inositol 4-phosphate (R03361, EC 2.7.1.67). Catalysed by phosphatidylinositol 4-kinase A: pi4kaa (119774858), pi4kab (119778151); phosphatidylinositol 4-kinase type 2: pi4k2a (119774362), pi4k2b (119775489); phosphatidylinositol 4-kinase B: pi4kb (119780919), 119794570.
2. 1-Phosphatidyl-1D-myo-inositol 4-phosphate <=> 1-Phosphatidyl-D-myo-inositol 4,5-bisphosphate. ATP + 1-Phosphatidyl-1D-myo-inositol 4-phosphate <=> ADP + 1-Phosphatidyl-D-myo-inositol 4,5-bisphosphate (R03469, EC 2.7.1.68). Catalysed by 1-phosphatidylinositol-4-phosphate 5-kinase: 119773711, pip5k1bb (119773818), 119779624, pip5k1ba (119785156), 119786710, pip5k1ca (119790029); phosphatidylinositol-4-phosphate 5-kinase-like protein 1: pip5kl1 (119773641), 119789935.
3. 1-Phosphatidyl-D-myo-inositol 4,5-bisphosphate <=> D-myo-Inositol 1,4,5-trisphosphate. 1-Phosphatidyl-D-myo-inositol 4,5-bisphosphate + H2O <=> D-myo-Inositol 1,4,5-trisphosphate + 1,2-Diacyl-sn-glycerol (R03435, EC 3.1.4.11). Catalysed by phosphatidylinositol phospholipase C, gamma-1: plcg1 (119774047), 119787619; phosphatidylinositol phospholipase C, delta: 119774023, 119780349, plcd1a (119788921), plcd3a (119790330), plcd1b (119793367), 119795754; phosphatidylinositol phospholipase C, beta: 119773964, plcb3 (119776382), plcb1l (119784139), 119784187, plcb2 (119789569); phosphatidylinositol phospholipase C, gamma-2: plcg2 (119789164); phosphatidylinositol phospholipase C, epsilon: plce1 (119780509); phosphatidylinositol phospholipase C, zeta: 119783235; phosphatidylinositol phospholipase C, eta: plch2b (119772776), plch2a (119781402), 119788823.
4. D-myo-Inositol 1,4,5-trisphosphate <=> 1D-myo-Inositol 1,3,4,5-tetrakisphosphate. ATP + D-myo-Inositol 1,4,5-trisphosphate <=> ADP + 1D-myo-Inositol 1,3,4,5-tetrakisphosphate (R03433, EC 2.7.1.127). Catalysed by 1D-myo-inositol-triphosphate 3-kinase: itpka (119784292), si:ch73-22a13.3 (119784490), itpkb (119788685), itpkcb (119797304).

Inositol phosphate metabolism, Ins(1,3,4,5)P4 => Ins(1,3,4)P3 => myo-inositol (module M00131, complete in this genome)
1. 1D-myo-Inositol 1,3,4,5-tetrakisphosphate <=> 1D-myo-Inositol 1,3,4-trisphosphate. 1D-myo-Inositol 1,3,4,5-tetrakisphosphate + H2O <=> 1D-myo-Inositol 1,3,4-trisphosphate + Orthophosphate (R03430, EC 3.1.3.56). Catalysed by inositol polyphosphate 5-phosphatase INPP5A: inpp5l (119783978), 119792739; inositol polyphosphate 5-phosphatase INPP5J/K: inpp5ja (119771600), inpp5kb (119775838), 119779044, inpp5jb (119790128).
